AGORA2 Helicobacter pylori GAM250AFi: Zeatin biosynthesis
Organism: Helicobacter pylori GAM250AFi
3 reactions and 3 genes.
Reactions are grouped by the subsystem they have in other AGORA2 strains.

reaction | equation | compartment | EC | gene rule | PMID
2IPDPIPT: 2-Isopentenyl-diphosphate:ATP delta2-isopentenyltransferase | ATP + Dimethylallyl diphosphate + proton ⇌ Isopentenyladenosine-5-triphosphate + Diphosphate | cytoplasm | - | WP_001949396.1 or HMPREF1411_RS04185 | -
ASAL: O-Acetyl-L-serine acetate-lyase (adding N6-substituted adenine) | O-Acetyl-L-serine + trans-Zeatin ⇌ Acetate + proton + Lupinate | cytoplasm | - | WP_001949726.1 | -
IPDPIPT: 2-Isopentenyl-diphosphate:ADP delta2-isopentenyltransferase | ADP + Dimethylallyl diphosphate + proton ⇌ Isopnetenyladenosine-5-diphosphate + Diphosphate | cytoplasm | - | WP_001949396.1 or HMPREF1411_RS04185 | -